Inositol phosphate metabolism in Moorella thermoacetica (strain ATCC 39073)
Subsystem of Path2Models BMID000000141240, a genome-scale metabolic model of Moorella thermoacetica (strain ATCC 39073). It holds 1 reaction and 2 genes.
The model assigns no subsystems; reactions are grouped by the KEGG pathway of their KEGG reaction, so a group may be only a fragment of its pathway. Arrows are two-way because the pipeline did not curate directions.

- glycerone phosphate <-> D-glyceraldehyde 3-phosphate in the intracellular. D-glyceraldehyde-3-phosphate aldose-ketose-isomerase (EC 5.3.1.1), encoded by Moth_0264 or MetaCyc_GH0A_281_MONOMER.

Genes: Moth_0264, MetaCyc_GH0A_281_MONOMER